tRNA processing in an organism or community that the file does not name
Subsystem of output_orthofinder_from_ec042 (PaulineGHG/aucomana), a genome-scale metabolic model of an organism or community that the file does not name. It holds 10 reactions and 5 genes.

- a tRNA precursor with a 5' extension and a short 3' extension + H2O -> a tRNA precursor with a short 3' extension + a tRNA fragment in the cytosol. ribonuclease P protein component, encoded by c4628.
- a tRNA precursor with a short 3' extension + phosphate -> an uncharged tRNA + a ribonucleoside diphosphate in the cytosol. ribonuclease PH, encoded by c4467.
- a tRNA precursor with a short 3' extension -> an uncharged tRNA + a nucleoside 5'-monophosphate in the cytosol. ribonuclease D, encoded by c2208.
- a tRNA precursor with a 5' extension and a long 3' trailer + H2O -> a tRNA precursor with a 5' extension + a ribonucleoside 5'-monophosphate in the cytosol. exoribonuclease II, encoded by c1757.
- a tRNA precursor with a 5' extension + H2O -> an uncharged tRNA + a tRNA fragment in the cytosol. ribonuclease P protein component, encoded by c4628.
- a polycistronic tRNA precursor + H2O -> a tRNA precursor with a 5' extension and a long 3' trailer + a polycistronic tRNA precursor in the cytosol. ribonuclease E, encoded by c1353.
- a polycistronic tRNA precursor + H2O -> a polycistronic tRNA precursor + a tRNA precursor with a 5' extension and a short 3' extension in the cytosol. ribonuclease E, encoded by c1353.
- a tRNA precursor with a 5' extension and a short 3' extension + phosphate -> a tRNA precursor with a 5' extension + a ribonucleoside diphosphate in the cytosol. ribonuclease PH, encoded by c4467.
- a tRNA precursor with a 5' extension and a short 3' extension -> a tRNA precursor with a 5' extension + a ribonucleoside 5'-monophosphate in the cytosol. ribonuclease D, encoded by c2208.
- a tRNA precursor with a 5' extension and a long 3' trailer + H2O -> a tRNA precursor with a 5' extension and a short 3' extension + a nucleoside 5'-monophosphate in the cytosol. exoribonuclease II, encoded by c1757.

Genes: c4628, c1757, c1353, c4467, c2208